2702.191 (emmamglass/bacterialvaginosis_interactions): One carbon pool by folate
Organism: Gardnerella vaginalis
14 reactions and 9 genes.
The model file names no subsystems; reactions are grouped by the subsystem or pathway that their identifiers have in BiGG, VMH, KEGG or MetaCyc, so a group may be only a fragment of its pathway.
Gene identifiers with a prefix, such as lpil:LIP_0154, appear to be sequence matches in KEGG and can belong to other species.

- 5-Formyltetrahydrofolate + ATP => ADP + Phosphate + 5-10-Methenyltetrahydrofolate in the cytosol. 5-Formyltetrahydrofolate Cyclo-Ligase (EC 6.3.3.2), encoded by lpil:LIP_0154.
- N-Formyl-GAR + 2 H+ + Tetrahydrofolate <=> 5-10-Methenyltetrahydrofolate + GAR + H2O in the cytosol. N2-Formyl-N1-(5-phospho-D-ribosyl)glycinamide formyltransferase (EC 2.1.2.2), encoded by gvh:HMPREF9231_0696.
- H+ + 10-Formyltetrahydrofolate <=> H2O + 5-10-Methenyltetrahydrofolate in the cytosol. Methenyltetrahydrofolate Cyclohydrolase (EC 3.5.4.9), encoded by gvg:HMPREF0421_20985.
- NADPH + 5-10-Methenyltetrahydrofolate <=> 5-10-Methylenetetrahydrofolate + NADP in the cytosol. Methylenetetrahydrofolate Dehydrogenase (Nadp+) (EC 1.5.1.5), encoded by gvg:HMPREF0421_20985.
- NADH + H+ + 5-10-Methylenetetrahydrofolate <=> NAD + 5-Methyltetrahydrofolate in the cytosol. 5-Methyltetrahydrofolate:Nad+ Oxidoreductase (EC 1.5.1.20), encoded by gvh:HMPREF9231_0818.
- NADPH + H+ + 5-10-Methylenetetrahydrofolate <=> NADP + 5-Methyltetrahydrofolate in the cytosol. 5,10-methylenetetrahydrofolate reductase (FADH)-(NADP) (EC 1.5.1.20), encoded by gvh:HMPREF9231_0818.
- 2 NADPH + Folate + 2 H+ <=> 2 NADP + Tetrahydrofolate in the cytosol. 5,6,7,8-Tetrahydrofolate:Nadp+ Oxidoreductase (EC 1.5.1.3), encoded by gvg:HMPREF0421_20548.
- NADP + Tetrahydrofolate <=> NADPH + H+ + Dihydrofolate in the cytosol. 5,6,7,8-tetrahydrofolate:NADP+ oxidoreductase (EC 1.5.1.3), encoded by gvg:HMPREF0421_20548.
- NAD + Dihydrofolate <=> NADH + H+ + Folate in the cytosol. Dihydrofolate:NAD+ oxidoreductase (EC 1.5.1.3), encoded by gvg:HMPREF0421_20548.
- 2 NAD + Tetrahydrofolate <=> 2 NADH + 2 H+ + Folate in the cytosol. 5,6,7,8-Tetrahydrofolate:NAD+ oxidoreductase (EC 1.5.1.3), encoded by gvg:HMPREF0421_20548.
- NADP + Dihydrofolate <=> NADPH + H+ + Folate in the cytosol. Dihydrofolate:NADP+ oxidoreductase (EC 1.5.1.3), encoded by gvg:HMPREF0421_20548.
- NADH + H+ + Dihydrofolate <=> NAD + Tetrahydrofolate in the cytosol. 5,6,7,8-Tetrahydrofolate:NAD+ oxidoreductase (EC 1.5.1.3), encoded by gvg:HMPREF0421_20548.
- L-Methionyl-tRNA + 10-Formyltetrahydrofolate <=> N-Formylmethionyl-tRNA + H+ + Tetrahydrofolate in the cytosol. 10-Formyltetrahydrofolate:L-methionyl-tRNA N-formyltransferase (EC 2.1.2.9), encoded by thep:DYI95_004580 or gvh:HMPREF9231_0777 or tmr:Tmar_0918.
- ATP + Formate + Tetrahydrofolate <=> ADP + Phosphate + 10-Formyltetrahydrofolate in the cytosol. Formate--Tetrahydrofolate Ligase (EC 6.3.4.3), encoded by gvg:HMPREF0421_20275.